AGORA2 Escherichia coli DEC3D: Tetrahydrobiopterin metabolism
Organism: Escherichia coli DEC3D
3 reactions and 2 genes.

- 6,7-dihydrobiopterin + H+ + NADH -> NAD+ + 5,6,7,8-tetrahydrobiopterin in the cytosol. 6, 7-Dihydropteridine Reductase (EC 1.5.1.34), encoded by BC43_RS21685. MetaNetX MNXR97436.
- GTP + H2O -> 7,8-dihydroneopterin 3-triphosphate(4-) + Formate + H+ in the cytosol. GTP Cyclohydrolase I (EC 3.5.4.16), encoded by 868146.3.3049_1.peg. Rhea 17476; KEGG R00424; MetaNetX MNXR100453.
- 6,7-dihydrobiopterin + H+ + NADPH -> NADP+ + 5,6,7,8-tetrahydrobiopterin in the cytosol. NADPH:6, 7-Dihydropteridine Oxidoreductase Ec:1.5.1.34, encoded by BC43_RS21685. MetaNetX MNXR105334.

Genes: BC43_RS21685, 868146.3.3049_1.peg